One subsystem of AGORA2 Enterococcus faecium UC7251, a genome-scale metabolic model of Enterococcus faecium UC7251, version 2.01: 22 reactions and 39 genes.

reaction | equation | compartment | EC | gene rule | PMID
ATP:erythritol 4-phosphotransferase | ATP + Erythritol <-> ADP + D-Erythritol 4-phosphate | cytosol | - | WP_002294668.1 or L234_RS06995 | -
Fructose-2, 6-Bisphosphate 2-Phosphatase | beta-D-fructofuranose 2,6-bisphosphate(4-) + H2O -> D-Fructose 6-phosphate + phosphate | cytosol | 3.1.3.46 | WP_038811088.1 | -
ADP:D-fructose-6-phosphate 1-phosphotransferase | ADP + D-Fructose 6-phosphate <-> AMP + D-Fructose 1,6-bisphosphate + H+ | cytosol | - | WP_002327464.1 or L234_RS08515 | -
ITP:D-fructose-6-phosphate 1-phosphotransferase | D-Fructose 6-phosphate + ITP(3-) <-> D-Fructose 1,6-bisphosphate + H+ + IDP(3-) | cytosol | - | L234_RS10070 or L234_RS07920 or L234_RS08575 or E6A31_RS02690 [WP_002293834.1] | -
D-Fructose-6-phosphate D-erythrose-4-phosphate-lyase | D-Fructose 6-phosphate + phosphate -> Acetyl phosphate + D-Erythrose 4-phosphate + H2O | cytosol | 4.1.2.22 | L234_RS00565 | -
mannitol-1-phosphate 5-dehydrogenase | D-Mannitol 1-phosphate + NAD+ <-> D-Fructose 6-phosphate + H+ + NADH | cytosol | 1.1.1.17 | (WP_038811388.1 or L234_RS07360) or (WP_038811388.1 or L234_RS07360) | -
Mannose-6-Phosphate Isomerase | D-Mannose 6-phosphate <-> D-Fructose 6-phosphate | cytosol | 5.3.1.8 | L234_RS07320 or L234_RS02970 or manA [WP_002294110.1] | -
sorbitol-6-phosphate dehydrogenase | NAD+ + D-Sorbitol 6-phosphate <-> D-Fructose 6-phosphate + H+ + NADH | cytosol | 1.1.1.140 | L234_RS00390 or L234_RS00390 | -
UTP:D-Fructose-6-Phosphate 1-Phosphotransferase | D-Fructose 6-phosphate + UTP -> D-Fructose 1,6-bisphosphate + H+ + UDP | cytosol | - | L234_RS08575 or E6A31_RS02690 [WP_002293834.1] or L234_RS07920 or L234_RS10070 | -
Fucokinase | ATP + L-fucose -> ADP + L-Fucose 1-phosphate + H+ | cytosol | 2.7.1.52 | L234_RS09615 or L234_RS06735 or L234_RS02595 or WP_010729057.1 or WP_002297537.1 | -
Alpha-galactosidase (EC 3.2.1.22) | H2O + mannotriose (beta-1,4) <-> D-Galactose + Melibiose | cytosol | 3.2.1.22 | WP_002328459.1 or L234_RS09525 | -
mannitol:NAD+ 1-oxidoreductase | D-Mannitol + NAD+ <-> H+ + D-Mannose + NADH | cytosol | - | E6A31_RS12025 [WP_002286004.1] or WP_002288175.1 | -
Hexokinase (D-Mannose:ATP) | ATP + D-Mannose -> ADP + H+ + D-Mannose 6-phosphate | cytosol | 2.7.1.1, 2.7.1.7 | - | -
Phosphomannomutase | D-Mannose 1-phosphate <-> D-Mannose 6-phosphate | cytosol | 5.4.2.8 | L234_RS11700 | -
Rhamnulose-1-phosphate aldolase | L-Rhamnulose 1-phosphate <-> Dihydroxyacetone phosphate + (S)-lactaldehyde | cytosol | 4.1.2.19 | L234_RS00565 | -
D-Fructose 1-Phosphate D-Glyceraldehyde-3-Phosphate-Lyase | D-Fructose 1-phosphate <-> Dihydroxyacetone phosphate + D-Glyceraldehyde | cytosol | 4.1.2.13 | L234_RS01760 or L234_RS05790 | -
Triokinase | ATP + D-Glyceraldehyde -> ADP + Glyceraldehyde 3-phosphate + H+ | cytosol | 2.7.1.28 | E6A31_RS02790 [WP_002289891.1] or L234_RS10175 or L234_RS09420 or WP_002328248.1 or L234_RS08985 | -
salicylaldehyde:NAD+ oxidoreductase | H2O + NAD+ + Salicylaldehyde <-> 2 H+ + NADH + Salicylic acid, o-Hydroxybenzoic acid | cytosol | - | WP_002327450.1 or L234_RS11775 | -
xylose isomerase | D-glucose <-> D-Fructose | cytosol | 5.3.1.5 | WP_002340279.1 or (E6A31_RS08105 [WP_002288574.1] or L234_RS01470) | -
Hexokinase (D-Fructose:ATP) | ATP + D-Fructose -> ADP + D-Fructose 6-phosphate + H+ | cytosol | 2.7.1.1, 2.7.1.4 | - | -
Ketohexokinase | ATP + D-Fructose -> ADP + D-Fructose 1-phosphate + H+ | cytosol | 2.7.1.3 | L234_RS03765 | -
UTP:D-Tagatose 6-phosphate 1-phosphotransferase | D-Tagatose 6-phosphate + UTP <-> H+ + D-Tagatose 1,6-biphosphate + UDP | cytosol | - | E6A31_RS02690 [WP_002293834.1] or L234_RS08575 or L234_RS10070 or L234_RS07920 | -

Genes: WP_002327464.1, L234_RS08515, WP_002294668.1, L234_RS06995, L234_RS00565, L234_RS01760, L234_RS05790, WP_038811088.1, L234_RS09615, L234_RS06735, L234_RS02595, WP_010729057.1, WP_002297537.1, L234_RS10070, L234_RS07920, L234_RS08575, E6A31_RS02690, L234_RS03765, WP_038811388.1, L234_RS07360, L234_RS07320, L234_RS02970, manA, WP_002328459.1, L234_RS09525, E6A31_RS12025, WP_002288175.1, L234_RS11700, L234_RS00390, WP_002327450.1, L234_RS11775, E6A31_RS02790, L234_RS10175, L234_RS09420, WP_002328248.1, L234_RS08985, WP_002340279.1, E6A31_RS08105, L234_RS01470

Subsystem: Fructose and mannose metabolism